Path2Models BMID000000141479: Methane metabolism
Organism: Helicobacter pylori (strain J99 / ATCC 700824)
20 reactions and 26 genes.
The model assigns no subsystems; reactions are grouped by the KEGG pathway of their KEGG reaction, so a group may be only a fragment of its pathway. Arrows are two-way because the pipeline did not curate directions.

- D-fructofuranose 1,6-bisphosphate(4-) ⇌ D-glyceraldehyde 3-phosphate + glycerone phosphate in the intracellular. D-fructose-1,6-bisphosphate D-glyceraldehyde-3-phosphate-lyase (glycerone-phosphate-forming) (EC 4.1.2.13), encoded by jhp0162 or MetaCyc_GJB9_169_MONOMER.
- H2O + D-fructofuranose 1,6-bisphosphate(4-) ⇌ beta-D-fructofuranose 6-phosphate(2-) + phosphate in the intracellular. D-Fructose-1,6-bisphosphate 1-phosphohydrolase (EC 3.1.3.11), encoded by jhp1440 or MetaCyc_GJB9_1480_MONOMER.
- H(+) + D-fructofuranose 1,6-bisphosphate(4-) + ADP ⇌ ATP + beta-D-fructofuranose 6-phosphate(2-) in the intracellular. ATP:D-fructose-6-phosphate 1-phosphotransferase (EC 2.7.1.11), encoded by jhp1440.
- H2O + O-phospho-L-serine ⇌ L-serine + phosphate in the intracellular. O-phospho-L-serine phosphohydrolase (EC 3.1.3.2, 3.1.3.26, 3.1.3.3, 3.1.3.8), encoded by jhp0597 or MetaCyc_GJB9_608_MONOMER.
- (6R)-5,10-methylenetetrahydrofolate + H2O + glycine ⇌ L-serine + (6S)-5,6,7,8-tetrahydrofolate in the intracellular. 5,10-Methylenetetrahydrofolate:glycine hydroxymethyltransferase (EC 2.1.2.1), encoded by jhp0171 or MetaCyc_GJB9_178_MONOMER.
- H2O + glycine + 5,10-methylenetetrahydromethanopterin(3-) ⇌ L-serine + 5,6,7,8-tetrahydromethanopterin(3-) in the intracellular. 5,10-methylenetetrahydromethanopterin:glycine hydroxymethyltransferase (EC 2.1.2.-, 2.1.2.1), encoded by jhp0171.
- L-serine + glyoxylate ⇌ glycine + 3-hydroxypyruvate in the intracellular. L-Serine:glyoxylate aminotransferase (EC 2.6.1.45), encoded by jhp0171.
- CoA + acetyl phosphate(2-) ⇌ acetyl-CoA(4-) + phosphate in the intracellular. acetyl-CoA:phosphate acetyltransferase (EC 2.3.1.8), encoded by jhp0841 or MetaCyc_GJB9_856_MONOMER.
- H(+) + CO(2) + reduced ferredoxin + acetyl-CoA(4-) ⇌ CoA + oxidized ferredoxin + pyruvate in the intracellular. pyruvate:ferredoxin 2-oxidoreductase (CoA-acetylating) (EC 1.2.7.-, 1.2.7.1), encoded by jhp1035 or jhp1036 or jhp1037 or jhp1038.
- H2O + pyruvate + ATP ⇌ 2 H(+) + AMP + phosphoenolpyruvate + phosphate in the intracellular. ATP:pyruvate,water phosphotransferase (EC 2.7.9.2), encoded by jhp0111 or MetaCyc_GJB9_118_MONOMER.
- H2O + phosphoenolpyruvate ⇌ 2-phospho-D-glycerate in the intracellular. 2-phospho-D-glycerate hydro-lyase (phosphoenolpyruvate-forming) (EC 4.2.1.11), encoded by jhp0142 or MetaCyc_GJB9_149_MONOMER.
- 3-phospho-D-glycerate ⇌ 2-phospho-D-glycerate in the intracellular. 2-Phospho-D-glycerate 2,3-phosphomutase (EC 5.4.2.1, 5.4.2.4), encoded by jhp0908 or MetaCyc_GJB9_927_MONOMER.
- acetyl phosphate(2-) + ADP ⇌ acetate + ATP in the intracellular. ATP:acetate phosphotransferase (EC 2.7.2.1, 2.7.2.15), encoded by jhp0840 or MetaCyc_GJB9_855_MONOMER.
- H(+) + NADH(2-) + formaldehyde ⇌ methanol + NAD(+) in the intracellular. methanol:NAD+ oxidoreductase (EC 1.1.1.244), encoded by jhp0437 or jhp0809.
- hydrogen peroxide + formaldehyde ⇌ methanol + dioxygen in the intracellular. Methanol:oxygen oxidereductase (EC 1.1.3.13), encoded by jhp0437 or jhp0809.
- 2 H(+) + 2 ferrocytochrome c + formaldehyde ⇌ methanol + 2 ferricytochrome c in the intracellular. methanol:ferricytochrome-c oxidoreductase (EC 1.1.2.7), encoded by jhp0437 or jhp0809.
- H(+) + NADH(2-) + 3-phospho-hydroxypyruvate ⇌ 3-phospho-D-glycerate + NAD(+) in the intracellular. 3-Phospho-D-glycerate:NAD+ 2-oxidoreductase (EC 1.1.1.95), encoded by jhp0984 or MetaCyc_GJB9_1009_MONOMER.
- H(+) + NADH(2-) + oxaloacetate ⇌ NAD(+) + (S)-malate in the intracellular. (S)-malate:NAD+ oxidoreductase (EC 1.1.1.299, 1.1.1.37, 1.1.1.38), no gene assigned.
- formaldehyde + glutathione ⇌ S-(hydroxymethyl)glutathione(1-) in the intracellular. S-(hydroxymethyl)glutathione synthase (EC 4.4.1.22), no gene assigned.
- 2-oxoglutarate + O-phospho-L-serine ⇌ 3-phospho-hydroxypyruvate + L-glutamate in the intracellular. 3-Phosphoserine:2-oxoglutarate aminotransferase (EC 2.6.1.52), no gene assigned.